One carbon pool by folate in Peptoniphilus harei (metagenomic species pangenome msp_1168)
Subsystem of Gut microbiome atlas model msp_1168, a genome-scale metabolic model of Peptoniphilus harei (metagenomic species pangenome msp_1168). It holds 11 reactions.
The model file names no subsystems; reactions are grouped by the subsystem or pathway that their identifiers have in BiGG, VMH, KEGG or MetaCyc, so a group may be only a fragment of its pathway.

1. 5,10-methylenetetrahydrofolate:NADP+ oxidoreductase (rxn00907), EC 1.5.1.5
   NADP + 5-10-Methylenetetrahydrofolate <=> NADPH + 5-10-Methenyltetrahydrofolate  (cytosol)

2. 5,10-Methenyltetrahydrofolate 5-hydrolase(decyclizing) (rxn01211), EC 3.5.4.9, 6.3.4.3
   H2O + 5-10-Methenyltetrahydrofolate <=> H+ + 10-Formyltetrahydrofolate  (cytosol)

3. 10-Formyltetrahydrofolate:L-methionyl-tRNA N-formyltransferase (rxn06538), EC 2.1.2.9
   10-Formyltetrahydrofolate + L-Methionyl-tRNA => H+ + Tetrahydrofolate + N-Formylmethionyl-tRNA  (cytosol)

4. Formate:tetrahydrofolate ligase (ADP-forming) (rxn00690), EC 3.5.4.9, 6.3.4.3
   ATP + Formate + Tetrahydrofolate => ADP + Phosphate + 10-Formyltetrahydrofolate  (cytosol)

5. 5,6,7,8-Tetrahydrofolate:NAD+ oxidoreductase (rxn14120), EC 1.5.1.3
   2 NAD + Tetrahydrofolate <=> 2 NADH + 2 H+ + Folate  (cytosol)

6. S-Aminomethyldihydrolipoylprotein:(6S)-tetrahydrofolate (rxn01652), EC 2.1.2.10
   H2O + 5-10-Methenyltetrahydrofolate <=> H+ + 5-Formyltetrahydrofolate  (cytosol)

7. 5-Formyltetrahydrofolate cyclo-ligase (ADP-forming) (rxn01653), EC 6.3.3.2
   ATP + 5-Formyltetrahydrofolate => ADP + Phosphate + 5-10-Methenyltetrahydrofolate  (cytosol)

8. rxn03005, EC 2.1.2.2
   H2O + 5-10-Methenyltetrahydrofolate + GAR => 2 H+ + Tetrahydrofolate + N-Formyl-GAR  (cytosol)

9. 5-Formyltetrahydrofolate:L-glutamate N-formiminotransferase (rxn02283), EC 2.1.2.5
   L-Glutamate + 5-Formyltetrahydrofolate => H+ + Tetrahydrofolate + N-Formyl-L-glutamate  (cytosol)

10. 5-Formiminotetrahydrofolate ammonia-lyase (cyclizing) (rxn01654), EC 4.3.1.4
   2 H+ + 5-Formiminotetrahydrofolate => NH3 + 5-10-Methenyltetrahydrofolate  (cytosol)

11. 5-methyltetrahydrofolate:NAD+ oxidoreductase (rxn04954), EC 1.5.1.20
   NADH + H+ + 5-10-Methylenetetrahydrofolate => NAD + 5-Methyltetrahydrofolate  (cytosol)